model_bp3 (SystemsBioinformatics/pub-data): Tyrosine metabolism
Organism: an organism or community that the file does not name
23 reactions and 19 genes.

reaction | equation | compartment | EC | gene rule | PMID
R03868 (Maleylpyruvate<=>3-Fumarylpyruvate) | Maleylpyruvate <-> 3-Fumarylpyruvate | C 00001 | - | BP1238 | -
R01085 (3-Fumarylpyruvate+H2O<=>Fumarate+Pyruvate) | 3-Fumarylpyruvate + H2O <-> Fumarate + Pyruvate | C 00001 | - | BP2532 | -
R03672 (L-Dopachrome+3,4-Dihydroxy-L-phenylalanine<=>2-Carboxy-2,3-dihydro-5,6-dihydroxyindole+Dopaquinone) | 3,4-Dihydroxy-L-phenylalanine + L-Dopachrome <-> Dopaquinone + 2-Carboxy-2,3-dihydro-5,6-dihydroxyindole | C 00001 | - | - | -
R03674 (L-Dopachrome<=>5,6-Dihydroxyindole+CO2) | L-Dopachrome <-> 5,6-Dihydroxyindole + CO2 | C 00001 | - | - | -
R03300 (3,4-Dihydroxyphenylacetaldehyde+NAD++H2O<=>3,4-Dihydroxyphenylacetate+NADH+H+) | 3,4-Dihydroxyphenylacetaldehyde + NAD+ + H2O <-> 3,4-Dihydroxyphenylacetate + NADH + H+ | C 00001 | - | BP0207 or BP2303 or BP0465 | -
R03302 (3,4-Dihydroxyphenylacetaldehyde+NADP++H2O<=>3,4-Dihydroxyphenylacetate+NADPH+H+) | NADP+ + 3,4-Dihydroxyphenylacetaldehyde + H2O <-> NADPH + 3,4-Dihydroxyphenylacetate + H+ | C 00001 | - | BP2303 or BP0207 or BP0465 | -
R04888 (3-Methoxy-4-hydroxyphenylacetaldehyde+NAD++H2O<=>Homovanillate+NADH+H+) | 3-Methoxy-4-hydroxyphenylacetaldehyde + NAD+ + H2O <-> Homovanillate + NADH + H+ | C 00001 | - | BP0207 or BP0465 or BP2303 | -
R04889 (3-Methoxy-4-hydroxyphenylacetaldehyde+NADP++H2O<=>Homovanillate+NADPH+H+) | 3-Methoxy-4-hydroxyphenylacetaldehyde + NADP+ + H2O <-> Homovanillate + NADPH + H+ | C 00002 | - | BP2303 or BP0207 or BP0465 | -
R04892 (3-Methoxy-4-hydroxyphenylglycolaldehyde+NADP++H2O<=>3-Methoxy-4-hydroxymandelate+NADPH+H+) | 3-Methoxy-4-hydroxyphenylglycolaldehyde + NADP+ + H2O <-> 3-Methoxy-4-hydroxymandelate + NADPH + H+ | C 00001 | - | BP0207 or BP0465 or BP2303 | -
R04891 (3-Methoxy-4-hydroxyphenylglycolaldehyde+NAD++H2O<=>3-Methoxy-4-hydroxymandelate+NADH+H+) | 3-Methoxy-4-hydroxyphenylglycolaldehyde + NAD+ + H2O <-> 3-Methoxy-4-hydroxymandelate + NADH + H+ | C 00002 | - | BP0465 or BP2303 or BP0207 | -
R00734 (L-Tyrosine+2-Oxoglutarate<=>3-(4-Hydroxyphenyl)pyruvate+L-Glutamate) | L-Tyrosine + 2-Oxoglutarate <-> L-Glutamate + 3-(4-Hydroxyphenyl)pyruvate | C 00001 | - | BP1319 or BP2292 or BP2194 or BP2858 or BP3769 | -
R02521 (3-(4-Hydroxyphenyl)pyruvate+Oxygen<=>Homogentisate+CO2) | 3-(4-Hydroxyphenyl)pyruvate + Oxygen <-> Homogentisate + CO2 | C 00001 | - | BP3040 | -
R02519 (Homogentisate+Oxygen<=>4-Maleylacetoacetate) | Homogentisate + Oxygen <-> 4-Maleylacetoacetate | C 00001 | - | BP3134 | -
R03181 (4-Maleylacetoacetate<=>4-Fumarylacetoacetate) | 4-Maleylacetoacetate <-> 4-Fumarylacetoacetate | C 00001 | - | BP1238 | -
R00714 (Succinatesemialdehyde+NADP++H2O<=>Succinate+NADPH+H+) | NADP+ + Succinate semialdehyde + H2O <-> NADPH + Succinate + H+ | C 00001 | - | BP1976 or BP0757 or BP3624 or BP0919 | -
R00713 (Succinatesemialdehyde+NAD++H2O<=>Succinate+NADH+H+) | Succinate semialdehyde + NAD+ + H2O <-> Succinate + NADH + H+ | C 00001 | - | BP1976 or BP0919 or BP0757 | -
R01364 (Acetoacetate+Fumarate<=>4-Fumarylacetoacetate+H2O) | Fumarate + Acetoacetate <-> 4-Fumarylacetoacetate + H2O | C 00002 | - | BP3135 | -
R02695 (4-Hydroxyphenylacetaldehyde+NAD++H2O<=>4-Hydroxyphenylacetate+NADH+H+) | 4-Hydroxyphenylacetaldehyde + NAD+ + H2O <-> 4-Hydroxyphenylacetate + NADH + H+ | C 00001 | - | BP0465 or BP0207 or BP2303 | -
R02697 (4-Hydroxyphenylacetaldehyde+NADP++H2O<=>4-Hydroxyphenylacetate+NADPH+H+) | 4-Hydroxyphenylacetaldehyde + NADP+ + H2O <-> 4-Hydroxyphenylacetate + NADPH + H+ | C 00001 | - | BP0207 or BP0465 or BP2303 | -
R02962 (Dopaquinone<=>2-Carboxy-2,3-dihydro-5,6-dihydroxyindole) | Dopaquinone <-> 2-Carboxy-2,3-dihydro-5,6-dihydroxyindole | C 00002 | - | - | -
R04880 (3,4-Dihydroxyphenylethyleneglycol+NAD+<=>3,4-Dihydroxymandelaldehyde+NADH+H+) | NAD+ + 3,4-Dihydroxyphenylethyleneglycol <-> NADH + 3,4-Dihydroxymandelaldehyde + H+ | C 00002 | - | BP2820 or BP2601 | -
R04883 (3,4-Dihydroxymandelaldehyde+NADP++H2O<=>3,4-Dihydroxymandelate+NADPH+H+) | 3,4-Dihydroxymandelaldehyde + NADP+ + H2O <-> 3,4-Dihydroxymandelate + NADPH + H+ | C 00001 | - | BP0207 or BP0465 or BP2303 | -
R04882 (3,4-Dihydroxymandelaldehyde+NAD++H2O<=>3,4-Dihydroxymandelate+NADH+H+) | 3,4-Dihydroxymandelaldehyde + NAD+ + H2O <-> 3,4-Dihydroxymandelate + NADH + H+ | C 00001 | - | BP2303 or BP0465 or BP0207 | -

Genes: BP1238, BP3040, BP0207, BP2303, BP0465, BP3134, BP1319, BP2292, BP2194, BP2858, BP3769, BP1976, BP0757, BP3624, BP0919, BP3135, BP2532, BP2820, BP2601